One subsystem of Saha2011- Genome-scale metabolic network of Zea mays (iRS1563) (LucianaMartins26/DielModels), a genome-scale metabolic model of Zea mays: 36 reactions and 24 genes.
The model file names no subsystems; reactions are grouped by the subsystem or pathway that their identifiers have in BiGG, VMH, KEGG or MetaCyc, so a group may be only a fragment of its pathway.

1. Campest-4-en-3-one,NADPH:steroid 5alpha-reductase
   NADPH Day + H+ Day + Campest-4-en-3-one Day → NADP+ Day + 5alpha-Campestan-3-one Day  (cytoplasm Day)

2. 5alpha-Campestan-3-one,NADPH:brassinosteroid C22alpha-hydroxylase
   NADPH Day + Oxygen Day + H+ Day + 5alpha-Campestan-3-one Day → H2O Day + NADP+ Day + 22alpha-Hydroxy-5alpha-campestan-3-one Day  (cytoplasm Day)

3. rxn11687
   22alpha-Hydroxy-5alpha-campestan-3-one Day ⇌ 3-Dehydro-6-deoxoteasterone Day  (cytoplasm Day)
   Genes: LOC100193070

4. 6-Deoxoteasterone:brassinosteroid C3-oxidoreductase
   6-Deoxoteasterone Day ⇌ 3-Dehydro-6-deoxoteasterone Day  (cytoplasm Day)
   Genes: LOC100274355 or GRMZM2G001314 or LOC100274316

5. 3-Dehydro-6-deoxoteasterone:brassinosteroid C6-oxidase
   Oxygen Day + 3-Dehydro-6-deoxoteasterone Day → H2O Day + 3-Dehydroteasterone Day  (cytoplasm Day)
   Genes: LOC542221

6. Teasterone:brassinosteroid C3-oxidoreductase
   Teasterone Day ⇌ 3-Dehydroteasterone Day  (cytoplasm Day)
   Genes: LOC103648617 or LOC100283790

7. rxn07305
   3-Dehydro-6-deoxoteasterone Day ⇌ 6-Deoxotyphasterol Day  (cytoplasm Day)
   Genes: LOC100280420 or LOC100273876

8. 6-Deoxotyphasterol:brassinosteroid C6-oxidase
   Oxygen Day + 6-Deoxotyphasterol Day → H2O Day + Typhasterol Day  (cytoplasm Day)
   Genes: LOC100193476 or (LOC100280321 and LOC100280321 and LOC100280321 and LOC100216722) or (LOC542438 and LOC100280321)

9. 6-Oxocampestanol,NADPH:brassinosteroid C22alpha-hydroxylase
   NADPH Day + Oxygen Day + H+ Day + 6-Oxocampestanol Day → H2O Day + NADP+ Day + Cathasterone Day  (cytoplasm Day)
   Genes: LOC100281617

10. 6-Deoxo-cathasterone:brassinosteroid C23alpha-hydroxylase
   Oxygen Day + Hydrogen-donor Day + Cathasterone Day → H2O Day + Hydrogen-acceptor Day + Teasterone Day  (cytoplasm Day)
   Genes: LOC100280079

11. Campesterol,NADPH:brassinosteroid C22alpha-hydroxylase
   NADPH Day + Oxygen Day + H+ Day + Campesterol Day → H2O Day + NADP+ Day + 22alpha-Hydroxy-campesterol Day  (cytoplasm Day)
   Genes: LOC100283993

12. 6-Deoxocastasterone:brassinosteroid C6-oxidase
   Oxygen Day + 6-Deoxocastasterone Day → H2O Day + 6alpha-Hydroxy-castasterone Day  (cytoplasm Day)
   Genes: LOC542093 or LOC542093 or LOC542573

13. rxn07284
   6alpha-Hydroxy-castasterone Day → Castasterone Day  (cytoplasm Day)
   Genes: LOC100284448

14. Campest-4-en-3-one,NADPH:brassinosteroid C22alpha-hydroxylase
   NADPH Day + Oxygen Day + H+ Day + Campest-4-en-3-one Day → H2O Day + NADP+ Day + 22alpha-Hydroxy-campest-4-en-3-one Day  (cytoplasm Day)
   Genes: LOC541950 and LOC542030

15. 22alpha-Hydroxy-campest-4-en-3-one,NADPH:steroid 5alpha-reductase
   NADPH Day + H+ Day + 22alpha-Hydroxy-campest-4-en-3-one Day → NADP+ Day + 22alpha-Hydroxy-5alpha-campestan-3-one Day  (cytoplasm Day)
   Genes: LOC100283382

16. Campesterol,NADPH:brassinosteroid C22alpha-hydroxylase
   NADPH Day + Oxygen Day + H+ Day + Campestanol Day → H2O Day + NADP+ Day + 6-Deoxocathasterone Day  (cytoplasm Day)
   Genes: LOC100282911

17. 6-Deoxocathasterone:brassinosteroid C23alpha-hydroxylase
   Oxygen Day + 6-Deoxocathasterone Day → H2O Day + 6-Deoxoteasterone Day  (cytoplasm Day)

18. 6-Deoxoteasterone:brassinosteroid C6-oxidase
   Oxygen Day + 6-Deoxoteasterone Day → H2O Day + Teasterone Day  (cytoplasm Day)
   Genes: GRMZM2G060470

19. Campest-4-en-3-one,NADPH:steroid 5alpha-reductase
   Campest-4-en-3-one Night + NADPH Night + H+ Night → 5alpha-Campestan-3-one Night + NADP+ Night  (cytoplasm Night)

20. 5alpha-Campestan-3-one,NADPH:brassinosteroid C22alpha-hydroxylase
   NADPH Night + Oxygen Night + H+ Night + 5alpha-Campestan-3-one Night → H2O Night + NADP+ Night + 22alpha-Hydroxy-5alpha-campestan-3-one Night  (cytoplasm Night)

21. rxn11687
   22alpha-Hydroxy-5alpha-campestan-3-one Night ⇌ 3-Dehydro-6-deoxoteasterone Night  (cytoplasm Night)

22. 6-Deoxoteasterone:brassinosteroid C3-oxidoreductase
   6-Deoxoteasterone Night ⇌ 3-Dehydro-6-deoxoteasterone Night  (cytoplasm Night)

23. 3-Dehydro-6-deoxoteasterone:brassinosteroid C6-oxidase
   Oxygen Night + 3-Dehydro-6-deoxoteasterone Night → H2O Night + 3-Dehydroteasterone Night  (cytoplasm Night)

24. Teasterone:brassinosteroid C3-oxidoreductase
   Teasterone Night ⇌ 3-Dehydroteasterone Night  (cytoplasm Night)

25. rxn07305
   3-Dehydro-6-deoxoteasterone Night ⇌ 6-Deoxotyphasterol Night  (cytoplasm Night)

26. 6-Deoxotyphasterol:brassinosteroid C6-oxidase
   6-Deoxotyphasterol Night + Oxygen Night → Typhasterol Night + H2O Night  (cytoplasm Night)

27. 6-Oxocampestanol,NADPH:brassinosteroid C22alpha-hydroxylase
   6-Oxocampestanol Night + NADPH Night + Oxygen Night + H+ Night → Cathasterone Night + H2O Night + NADP+ Night  (cytoplasm Night)

28. 6-Deoxo-cathasterone:brassinosteroid C23alpha-hydroxylase
   Oxygen Night + Hydrogen-donor Night + Cathasterone Night → Teasterone Night + H2O Night + Hydrogen-acceptor Night  (cytoplasm Night)

29. Campesterol,NADPH:brassinosteroid C22alpha-hydroxylase
   Campesterol Night + NADPH Night + Oxygen Night + H+ Night → 22alpha-Hydroxy-campesterol Night + H2O Night + NADP+ Night  (cytoplasm Night)

30. 6-Deoxocastasterone:brassinosteroid C6-oxidase
   6-Deoxocastasterone Night + Oxygen Night → 6alpha-Hydroxy-castasterone Night + H2O Night  (cytoplasm Night)

31. rxn07284
   6alpha-Hydroxy-castasterone Night → Castasterone Night  (cytoplasm Night)

32. Campest-4-en-3-one,NADPH:brassinosteroid C22alpha-hydroxylase
   NADPH Night + Oxygen Night + H+ Night + Campest-4-en-3-one Night → H2O Night + NADP+ Night + 22alpha-Hydroxy-campest-4-en-3-one Night  (cytoplasm Night)

33. 22alpha-Hydroxy-campest-4-en-3-one,NADPH:steroid 5alpha-reductase
   22alpha-Hydroxy-campest-4-en-3-one Night + NADPH Night + H+ Night → 22alpha-Hydroxy-5alpha-campestan-3-one Night + NADP+ Night  (cytoplasm Night)

34. Campesterol,NADPH:brassinosteroid C22alpha-hydroxylase
   Campestanol Night + NADPH Night + Oxygen Night + H+ Night → H2O Night + NADP+ Night + 6-Deoxocathasterone Night  (cytoplasm Night)

35. 6-Deoxocathasterone:brassinosteroid C23alpha-hydroxylase
   6-Deoxocathasterone Night + Oxygen Night → 6-Deoxoteasterone Night + H2O Night  (cytoplasm Night)

36. 6-Deoxoteasterone:brassinosteroid C6-oxidase
   Oxygen Night + 6-Deoxoteasterone Night → H2O Night + Teasterone Night  (cytoplasm Night)

Genes: LOC100281617, LOC100280079, LOC103648617, LOC100283790, LOC100283993, LOC100283382, LOC100274355, GRMZM2G001314, LOC100274316, LOC542093, LOC542573, LOC100284448, LOC541950, LOC542030, LOC100282911, GRMZM2G060470, LOC542221, LOC100193476, LOC100280321, LOC100216722, LOC542438, LOC100280420, LOC100273876, LOC100193070

Subsystem: Brassinosteroid biosynthesis